Alanine and Aspartate Metabolism in an organism or community that the file does not name
Subsystem of Lachnospiraceae oral taxon 107 str F0167 (ModelSEED/AGORA2_models), a genome-scale metabolic model of an organism or community that the file does not name. It holds 4 reactions and 4 genes.
The model file names no subsystems; reactions are grouped by the subsystem or pathway that their identifiers have in BiGG, VMH, KEGG or MetaCyc, so a group may be only a fragment of its pathway.

reaction | equation | compartment | EC | gene rule | PMID
Alanine Racemase | L-alanine ⇌ D-alanine | cytoplasm | 5.1.1.1 | HMPREF0491_RS02010 | -
D-alanine--D-alanine ligase (EC 6.3.2.4) | 2 D-alanine + ATP → ADP + D-Alanyl-D-alanine + proton + hydrogenphosphate | cytoplasm | 6.3.2.4 | - | -
asparagine synthetase | L-aspartate + ATP + Ammonium → AMP + L-asparagine + proton + Diphosphate | cytoplasm | 6.3.1.1 | HMPREF0491_RS11215 | -
Aspartate Transaminase | 2-Oxoglutarate + L-aspartate ⇌ L-glutamate + Oxaloacetate | cytoplasm | 2.6.1.1 | HMPREF0491_RS01445 or HMPREF0491_RS04385 | -